Saccharomyces_cerevisiae_(baker's_yeast)_SEED_model (yw595/SEED): Glyoxylate and dicarboxylate metabolism
Organism: Saccharomyces cerevisiae
4 reactions and 8 genes.
The model file names no subsystems; reactions are grouped by the subsystem or pathway that their identifiers have in BiGG, VMH, KEGG or MetaCyc, so a group may be only a fragment of its pathway.

reaction | equation | compartment | EC | gene rule | PMID
hydrogen-peroxide:hydrogen-peroxide oxidoreductase | 2 H2O2 -> 2 H2O + O2 | cytosol | 1.11.1.21, 1.11.1.6 | (CTA1) or (CTT1) | -
Formate:NAD+ oxidoreductase | NAD + Formate -> NADH + CO2 | cytosol | 1.2.1.2 | (FDH1) or (FDH2) or (YPL276W) | -
glycine synthase | NAD + Glycine + Tetrahydrofolate -> NADH + CO2 + NH3 + 5-10-Methylenetetrahydrofolate | cytosol | 2.1.2.10 | GCV1 | -
Isocitrate glyoxylate-lyase | Isocitrate <-> Succinate + Glyoxalate | cytosol | 4.1.3.1 | (ICL1) or (ICL2) | -

Genes: CTA1, CTT1, FDH1, FDH2, YPL276W, GCV1, ICL1, ICL2